One subsystem of Path2Models BMID000000141370, a genome-scale metabolic model of Roseiflexus castenholzii (strain DSM 13941 / HLO8): 30 reactions and 40 genes.
The model assigns no subsystems; reactions are grouped by the KEGG pathway of their KEGG reaction, so a group may be only a fragment of its pathway. Arrows are two-way because the pipeline did not curate directions.

reaction | equation | compartment | EC | gene rule | PMID
L-serine hydro-lyase [adding 1-C-(indol-3-yl)glycerol 3-phosphate; L-tryptophan and glyceraldehyde-3-phosphate-forming] | H2O + D-glyceraldehyde 3-phosphate + L-tryptophan zwitterion <-> L-serine + (1S,2R)-1-C-(indol-3-yl)glycerol 3-phosphate(2-) | intracellular | 4.2.1.20 | Rcas_1948 or Rcas_2159 or Rcas_2763 or MetaCyc_GH89_2183_MONOMER or MetaCyc_GH89_2793_MONOMER or MetaCyc_GH89_1970_MONOMER | -
(1S,2R)-1-C-(indol-3-yl)glycerol 3-phosphate D-glyceraldehyde-3-phosphate-lyase | indole + D-glyceraldehyde 3-phosphate <-> (1S,2R)-1-C-(indol-3-yl)glycerol 3-phosphate(2-) | intracellular | 4.1.2.8, 4.2.1.20 | Rcas_1948 or MetaCyc_GH89_2183_MONOMER or MetaCyc_GH89_2793_MONOMER or MetaCyc_GH89_1970_MONOMER | -
1-(2-Carboxyphenylamino)-1-deoxy-D-ribulose-5-phosphate carboxy-lyase(cyclizing) | H(+) + 1-(2-carboxylatophenylamino)-1-deoxy-D-ribulose 5-phosphate(3-) <-> CO(2) + H2O + (1S,2R)-1-C-(indol-3-yl)glycerol 3-phosphate(2-) | intracellular | 4.1.1.48 | Rcas_2858 or MetaCyc_GH89_2891_MONOMER | -
prephenate hydro-lyase (decarboxylating; phenylpyruvate-forming) | H(+) + prephenate <-> CO(2) + H2O + keto-phenylpyruvate | intracellular | 1.3.1.12, 4.2.1.51, 4.2.1.91 | Rcas_1552 or MetaCyc_GH89_1572_MONOMER | -
L-arogenate hydro-lyase (decarboxylating; L-phenylalanine-forming) | H(+) + L-arogenate(1-) <-> CO(2) + H2O + L-phenylalanine | intracellular | 4.2.1.51, 4.2.1.91 | Rcas_1552 | -
Prephenate:NAD+ oxidoreductase(decarboxylating) | prephenate + NAD(+) <-> NADH(2-) + CO(2) + 3-(4-hydroxyphenyl)pyruvate | intracellular | 1.3.1.12, 1.3.1.43, 1.3.1.52 | Rcas_2997 | -
L-tyrosine:2-oxoglutarate aminotransferase | 2-oxoglutarate + L-tyrosine zwitterion <-> 3-(4-hydroxyphenyl)pyruvate + L-glutamate | intracellular | 2.6.1.1, 2.6.1.5, 2.6.1.57, 2.6.1.9 | Rcas_0200 | -
Prephenate:NADP+ oxidoreductase(decarboxylating) | CO(2) + 3-(4-hydroxyphenyl)pyruvate + NADPH <-> NADP(+) + prephenate | intracellular | 1.3.1.13, 1.3.1.43 | Rcas_2997 | -
Shikimate:NADP+ 3-oxidoreductase | H(+) + NADPH + 3-Dehydroshikimate <-> NADP(+) + shikimate | intracellular | 1.1.1.25, 1.1.1.282 | Rcas_3415 or MetaCyc_GH89_1637_MONOMER or MetaCyc_GH89_3458_MONOMER | -
ATP:shikimate 3-phosphotransferase | H(+) + 3-phosphoshikimate + ADP <-> ATP + shikimate | intracellular | 2.7.1.71 | Rcas_0091 or MetaCyc_GH89_93_MONOMER | -
Shikimate:pyrroloquinoline-quinone 3-oxidoreductase | 3-Dehydroshikimate + pyrroloquinoline quinol(3-) <-> pyrroloquinoline quinone + shikimate | intracellular | 1.1.5.8, 1.1.99.25 | Rcas_3415 | -
shikimate:NAD+ 3-oxidoreductase | H(+) + NADH(2-) + 3-Dehydroshikimate <-> shikimate + NAD(+) | intracellular | 1.1.1.-, 1.1.1.25, 1.1.1.282 | Rcas_3415 | -
L-phenylalanine:NAD+ oxidoreductase (deaminating) | H2O + NAD(+) + L-phenylalanine <-> H(+) + NADH(2-) + NH4(+) + keto-phenylpyruvate | intracellular | 1.4.1.20, 1.4.1.9 | Rcas_0200 | -
L-quinate:NAD+ 3-oxidoreductase | H(+) + NADH(2-) + (-)-3-dehydroquinate <-> (-)-quinate + NAD(+) | intracellular | 1.1.1.24, 1.1.1.282 | MetaCyc_GH89_1637_MONOMER | -
chorismate pyruvate-lyase (amino-accepting; anthranilate-forming) | H(+) + anthranilate + H2O + pyruvate <-> NH4(+) + chorismate(2-) | intracellular | 4.1.3.27 | Rcas_2155 or Rcas_2156 | -
5-O-(1-Carboxyvinyl)-3-phosphoshikimate phosphate-lyase (chorismate-forming) | chorismate(2-) + phosphate <-> 5-O-(1-carboxylatovinyl)-3-phosphonatoshikimate | intracellular | 4.2.3.5 | Rcas_3830 or MetaCyc_GH89_3877_MONOMER | -
Phosphoenolpyruvate:3-phosphoshikimate 5-O-(1-carboxyvinyl)-transferase | 3-phosphoshikimate + phosphoenolpyruvate <-> 5-O-(1-carboxylatovinyl)-3-phosphonatoshikimate + phosphate | intracellular | 2.5.1.19 | Rcas_1481 or MetaCyc_GH89_1500_MONOMER | -
Chorismate pyruvate-lyase (amino-accepting) | H(+) + anthranilate + pyruvate + L-glutamate <-> chorismate(2-) + L-glutamine zwitterion | intracellular | 4.1.3.27 | Rcas_2155 or Rcas_2156 or MetaCyc_GH89_2179_MONOMER or MetaCyc_GH89_2180_MONOMER | -
Chorismate pyruvatemutase | chorismate(2-) <-> prephenate | intracellular | 5.4.99.5 | Rcas_3119 or MetaCyc_GH89_3159_MONOMER | -
L-Phenylalanine:oxygen oxidoreductase (deaminating) | H2O + dioxygen + L-phenylalanine <-> NH4(+) + keto-phenylpyruvate + hydrogen peroxide | intracellular | 1.4.3.2 | Rcas_0200 | -
L-Tyrosine:oxygen oxidoreductase (deaminating) | H(+) + H2O + dioxygen + L-tyrosine zwitterion <-> H(+) + NH4(+) + 3-(4-hydroxyphenyl)pyruvate + hydrogen peroxide | intracellular | 1.4.3.2 | Rcas_0200 | -
L-tyrosine:pyruvate aminotransferase | pyruvate + L-tyrosine zwitterion <-> 3-(4-hydroxyphenyl)pyruvate + L-alanine zwitterion | intracellular | 2.6.1.58 | Rcas_0200 | -
L-phenylalanine:pyruvate aminotransferase | pyruvate + L-phenylalanine <-> keto-phenylpyruvate + L-alanine zwitterion | intracellular | 2.6.1.58 | Rcas_0200 | -
L-Phenylalanine:2-oxoglutarate aminotransferase | 2-oxoglutarate + L-phenylalanine <-> keto-phenylpyruvate + L-glutamate | intracellular | 2.6.1.1, 2.6.1.24, 2.6.1.42, 2.6.1.5, 2.6.1.57, 2.6.1.58, 2.6.1.60, 2.6.1.7, 2.6.1.9 | Rcas_0200 | -
L-serine hydro-lyase (adding indole; L-tryptophan-forming) | H2O + L-tryptophan zwitterion <-> indole + L-serine | intracellular | 4.2.1.122, 4.2.1.20 | Rcas_2159 or Rcas_2763 or Rcas_1948 or MetaCyc_GH89_2183_MONOMER or MetaCyc_GH89_2793_MONOMER or MetaCyc_GH89_1970_MONOMER | -
Phosphoenolpyruvate:D-erythrose-4-phosphate C-(1-carboxyvinyl)transferase (phosphate hydrolysing, 2-carboxy-2-oxoethyl-forming) | H2O + D-erythrose 4-phosphate(2-) + phosphoenolpyruvate <-> 7-phospho-2-dehydro-3-deoxy-D-arabino-heptonate + phosphate | intracellular | 2.5.1.54, 4.1.2.15 | Rcas_2565 or Rcas_3120 or MetaCyc_GH89_2591_MONOMER or MetaCyc_GH89_3160_MONOMER | -
2-Dehydro-3-deoxy-D-arabino-heptonate 7-phosphate phosphate-lyase (cyclyzing) | (-)-3-dehydroquinate + phosphate <-> 7-phospho-2-dehydro-3-deoxy-D-arabino-heptonate | intracellular | 4.2.3.4, 4.6.1.3 | Rcas_0093 or MetaCyc_GH89_1403_MONOMER or MetaCyc_GH89_95_MONOMER | -
N-(5-Phospho-D-ribosyl)anthranilate:pyrophosphate phosphoribosyl-transferase | anthranilate + 5-phosphoribosyl diphosphate <-> diphosphate(3-) + N-(5-phosphonato-beta-D-ribosyl)anthranilate | intracellular | 2.4.2.18 | Rcas_2153 or MetaCyc_GH89_2177_MONOMER | -
N-(5-Phospho-beta-D-ribosyl)anthranilate ketol-isomerase | N-(5-phosphonato-beta-D-ribosyl)anthranilate <-> 1-(2-carboxylatophenylamino)-1-deoxy-D-ribulose 5-phosphate(3-) | intracellular | 5.3.1.24 | Rcas_4413 or MetaCyc_GH89_4470_MONOMER | -
3-Dehydroquinate hydro-lyase | H2O + 3-Dehydroshikimate <-> (-)-3-dehydroquinate | intracellular | 4.2.1.10 | Rcas_3731 or MetaCyc_GH89_3777_MONOMER | -

Subsystem: Phenylalanine, tyrosine and tryptophan biosynthesis